One subsystem of 1852370.3 (emmamglass/ProbioticsAndWomensHealth), a genome-scale metabolic model of Prevotellamassilia timonensis: 9 reactions and 12 genes.
The model file names no subsystems; reactions are grouped by the subsystem or pathway that their identifiers have in BiGG, VMH, KEGG or MetaCyc, so a group may be only a fragment of its pathway.
Identifiers like caba:SBC2_75270 are KEGG genes, often of other species, which seem to stand in for this genome's matching genes.

1. Complex_II, EC 1.3.5.1
   Succinate + Q <-> QH2 + Fumarate  (cytosol)
   Genes: caba:SBC2_75270 or bsa:Bacsa_2107 or pmz:HMPREF0659_A5047 or alq:C7Y71_006470

2. Fumarate Hydratase, EC 4.2.1.2
   L-Malate <-> H2O + Fumarate  (cytosol)
   Genes: pdt:Prede_1530

3. Malate Dehydrogenase (Nad), EC 1.1.1.299, 1.1.1.37
   L-Malate + NAD <-> NADH + Oxaloacetate + H+  (cytosol)
   Genes: pdn:HMPREF9137_0880

4. Citrate Synthase, EC 2.3.3.1, 2.3.3.16, 2.3.3.3
   H2O + Acetyl-CoA + Oxaloacetate -> Citrate + CoA + H+  (cytosol)
   Genes: bfr:BF3753

5. Aconitate Hydratase, EC 4.2.1.3, 4.2.1.4
   Citrate <-> H2O + cis-Aconitate  (cytosol)
   Genes: hyf:DTO96_101282 or bvu:BVU_1959

6. Aconitate Hydratase, Cytoplasmic, Putative / Citrate Hydro-Lyase/Aconitase, Putative, EC 4.2.1.3
   cis-Aconitate + H2O <-> Isocitrate  (cytosol)
   Genes: hyf:DTO96_101282 or bvu:BVU_1959

7. Isocitrate:Nadp+ Oxidoreductase, EC 1.1.1.42
   Isocitrate + NADP <-> NADPH + H+ + Oxalosuccinate  (cytosol)
   Genes: bxy:BXY_12320

8. IDH (ambiguous), EC 1.1.1.42, 4.1.1.-
   Oxalosuccinate + H+ -> CO2 + 2-Oxoglutarate  (cytosol)
   Genes: bxy:BXY_12320

9. Pyruvic Carboxylase, EC 6.4.1.1
   H2CO3 + ATP + Pyruvate -> ADP + Phosphate + Oxaloacetate + H+  (cytosol)
   Genes: alq:C7Y71_008985 or sgp:SpiGrapes_1394

Genes: caba:SBC2_75270, bsa:Bacsa_2107, pmz:HMPREF0659_A5047, alq:C7Y71_006470, bxy:BXY_12320, bfr:BF3753, pdn:HMPREF9137_0880, alq:C7Y71_008985, sgp:SpiGrapes_1394, pdt:Prede_1530, hyf:DTO96_101282, bvu:BVU_1959

Subsystem: Citrate cycle (TCA cycle)